Cofactor and Prosthetic Group Biosynthesis in Lactobacillus ultunensis DSM 16047
Subsystem of MegaModel for ASV01569 from 3 GCFs (ModelSEED/ProjectNotebooks), a genome-scale metabolic model of Lactobacillus ultunensis DSM 16047. It holds 67 reactions and 38 genes.
The model file names no subsystems; reactions are grouped by the subsystem or pathway that their identifiers have in BiGG, VMH, KEGG or MetaCyc, so a group may be only a fragment of its pathway.

1. acyl-carrier protein synthase, EC 2.7.8.7
   apoprotein + Coenzyme A → adenosine 3,5-bismonophosphate(4-) + acyl carrier protein + proton  (cytosol)
   Genes: 525365.3.peg.1727

2. adenosylcobyric acid synthase (glutamine-hydrolysing), EC 6.3.5.10
   Adenosyl cobyrinate diamide + 4 L-glutamine + 4 ATP + 4 Water → adenosyl-cobyric acid + 4 ADP + 4 L-glutamate + 4 proton + 4 hydrogenphosphate  (cytosol)
   Genes: 525365.3.806.peg

3. dihydrofolate synthase, EC 6.3.2.12
   Dihydropteroate + ATP + L-glutamate → ADP + 7,8-Dihydrofolate + proton + hydrogenphosphate  (cytosol)
   Genes: 525365.3.1338_11_19.peg

4. Dihydrofolate Reductase, EC 1.5.1.3
   7,8-Dihydrofolate + proton + Nicotinamide adenine dinucleotide phosphate - reduced ⇌ 5,6,7,8-Tetrahydrofolate + Nicotinamide adenine dinucleotide phosphate  (cytosol)
   Genes: 525365.3.209_12.peg

5. Glutamyl-tRNA synthetase, EC 6.1.1.17
   tRNA (Glu) + ATP + L-glutamate → L-Glutamyl-tRNA(Glu) + AMP + Diphosphate  (cytosol)
   Genes: 525365.3.peg.1802

6. glutamyl-tRNA reductase, EC 1.2.1.70
   L-Glutamyl-tRNA(Glu) + proton + Nicotinamide adenine dinucleotide phosphate - reduced → L-Glutamate 1-semialdehyde + Nicotinamide adenine dinucleotide phosphate + tRNA (Glu)  (cytosol)

7. glutamate-1-semialdehyde aminotransferase, EC 5.4.3.8
   L-Glutamate 1-semialdehyde ⇌ 5-Amino-4-oxopentanoate  (cytosol)

8. Porphobilinogen Synthase, EC 4.2.1.24
   2 5-Amino-4-oxopentanoate → 2 Water + proton + Porphobilinogen  (cytosol)

9. Hydroxymethylbilane Synthase, EC 2.5.1.61, 4.3.1.8
   4 Porphobilinogen + Water → Hydroxymethylbilane + 4 Ammonium  (cytosol)

10. Uroporphyrinogen-Iii Synthase, EC 4.2.1.75
   Hydroxymethylbilane → Water + Uroporphyrinogen III  (cytosol)

11. uroporphyrinogen methyltransferase, EC 2.1.1.107
   Uroporphyrinogen III + 2 S-Adenosyl-L-methionine → 2 S-Adenosyl-L-homocysteine + dihydrosirohydrochlorin + proton  (cytosol)

12. sirohydrochlorin dehydrogenase (NAD), EC 1.3.1.76, 2.1.1.107
   dihydrosirohydrochlorin + Nicotinamide adenine dinucleotide → sirohydrochlorin + proton + Nicotinamide adenine dinucleotide - reduced  (cytosol)

13. sirohydrochlorin ferrochelatase, EC 2.1.1.107, 1.3.1.76, 4.99.1.4
   Fe2+ + sirohydrochlorin → Siroheme + 3 proton  (cytosol)

14. Uroporphyrinogen Decarboxylase (Uroporphyrinogen Iii), EC 4.1.1.37
   4 proton + Uroporphyrinogen III → 4 Carbon dioxide + Coproporphyrinogen III  (cytosol)

15. Oxygen Independent coproporphyrinogen-III oxidase, EC 1.3.99.22
   Coproporphyrinogen III + 2 S-Adenosyl-L-methionine → 2 5-Deoxyadenosine + Protoporphyrinogen IX + 2 Carbon dioxide + 2 L-methionine  (cytosol)

16. protoporphyrinogen oxidase (anaerobic), EC 1.3.3.4
   3 Fumarate + Protoporphyrinogen IX → Protoporphyrin + 3 Succinate  (cytosol)

17. Gamma-Glutamylcysteine Synthetase, EC 6.3.2.2
   ATP + L-cysteine + L-glutamate → gamma-L-Glutamyl-L-cysteine + ADP + proton + hydrogenphosphate  (cytosol)

18. Glutathione Synthetase, EC 6.3.2.3
   ATP + gamma-L-Glutamyl-L-cysteine + Glycine → ADP + Reduced glutathione + proton + hydrogenphosphate  (cytosol)

19. O-Phospho-4-hydroxy-L-threonine:2-oxoglutarate aminotransferase, EC 2.6.1.52
   2-Oxo-3-hydroxy-4-phosphobutanoate + L-glutamate ⇌ 2-Oxoglutarate + O-Phospho-4-hydroxy-L-threonine  (cytosol)

20. 4-Hydroxy-L-threonine synthase, EC 4.2.3.1
   O-Phospho-4-hydroxy-L-threonine + Water → 4-Hydroxy-L-threonine + hydrogenphosphate  (cytosol)
   Genes: 525365.3.peg.1262

21. Cobinamide adenyltransferase, EC 2.5.1.17
   Cobinamide + ATP + proton ⇌ Adenosyl cobinamide + triphosphate(5-)  (cytosol)
   Genes: 525365.3.peg.1040

22. 1,4-dihydroxy-2-naphthoate octaprenyltransferase
   1,4-Dihydroxy-2-naphthoate + all-trans-Octaprenyl diphosphate → 2-Demethylmenaquinone 8 + Carbon dioxide + proton + Diphosphate  (cytosol)
   Genes: 525365.3.1178.peg

23. 1,4-dihydroxy-2-naphthoate octaprenyltransferase, EC 2.5.1.74
   1,4-Dihydroxy-2-naphthoate + proton + all-trans-Octaprenyl diphosphate → 2-Demethylmenaquinol 8 + Carbon dioxide + Diphosphate  (cytosol)
   Genes: 525365.3.peg.1178

24. Dephospho Coenzyme A Kinase, EC 2.7.1.24
   Dephospho-CoA + ATP → ADP + Coenzyme A + proton  (cytosol)
   Genes: 525365.3.1533_12.peg

25. 2-dehydropantoate 2-reductase, EC 1.1.1.169
   2-Dehydropantoate + proton + Nicotinamide adenine dinucleotide phosphate - reduced → (R)-Pantoate + Nicotinamide adenine dinucleotide phosphate  (cytosol)
   Genes: 525365.3.335.peg

26. Erythrose 4-phosphate dehydrogenase, EC 1.2.1.72
   D-Erythrose 4-phosphate + Water + Nicotinamide adenine dinucleotide ⇌ 4-Phospho-D-erythronate + 2 proton + Nicotinamide adenine dinucleotide - reduced  (cytosol)
   Genes: 525365.3.749.peg

27. Erythronate 4-phosphate (4per) dehydrogenase, EC 1.1.1.290
   4-Phospho-D-erythronate + Nicotinamide adenine dinucleotide ⇌ proton + Nicotinamide adenine dinucleotide - reduced + 2-Oxo-3-hydroxy-4-phosphobutanoate  (cytosol)

28. GTP diphosphokinase, EC 2.7.6.5
   ATP + GTP → Guanosine 3-diphosphate 5-triphosphate + AMP + proton  (cytosol)
   Genes: 525365.3.peg.1444 or 525365.3.peg.241 or 525365.3.peg.702

29. hydroxymethylpyrimidine kinase (ATP), EC 2.7.1.49
   4-Amino-5-hydroxymethyl-2-methylpyrimidine + ATP → 4-Amino-2-methyl-5-phosphomethylpyrimidine + ADP + proton  (cytosol)
   Genes: 525365.3.peg.811

30. phosphomethylpyrimidine kinase, EC 2.7.4.7
   4-Amino-2-methyl-5-phosphomethylpyrimidine + ATP → 2-Methyl-4-amino-5-hydroxymethylpyrimidine diphosphate + ADP  (cytosol)
   Genes: 525365.3.811_18.peg

31. thiamine-phosphate diphosphorylase, EC 2.5.1.3
   2-Methyl-4-amino-5-hydroxymethylpyrimidine diphosphate + 4-Methyl-5-(2-phosphoethyl)-thiazole + proton → Diphosphate + Thiamin monophosphate  (cytosol)

32. thiamine-phosphate kinase, EC 2.7.4.16
   Thiamin monophosphate + ATP → ADP + Thiamine diphosphate  (cytosol)
   Genes: WP_013642017.1 or LAC30SC_RS06170

33. isochorismatase, EC 3.3.2.1
   Isochorismate + Water → 2,3-Dihydro-2,3-dihydroxybenzoate + Pyruvate  (cytosol)
   Genes: 525365.3.peg.20

34. 1-deoxy-D-xylulose 5-phosphate synthase, EC 4.1.3.37
   Glyceraldehyde 3-phosphate + proton + Pyruvate → 1-deoxy-D-xylulose 5-phosphate + Carbon dioxide  (cytosol)
   Genes: 525365.3.1809.peg

35. thiazole phosphate synthesis
   ATP + L-cysteine + 1-deoxy-D-xylulose 5-phosphate + L-tyrosine → 4-Hydroxy-benzyl alcohol + 4-Methyl-5-(2-phosphoethyl)-thiazole + L-alanine + AMP + Carbon dioxide + Water + proton + Diphosphate  (cytosol)
   Genes: 525365.3.peg.1354 or 525365.3.peg.137 or 525365.3.peg.653

36. Isopentenyl-Diphosphate D-Isomerase, EC 5.3.3.2
   Isopentenyl diphosphate ⇌ Dimethylallyl diphosphate  (cytosol)
   Genes: 525365.3.peg.1225

37. Dimethylallyltranstransferase, EC 2.5.1.1
   Dimethylallyl diphosphate + Isopentenyl diphosphate → Geranyl diphosphate + Diphosphate  (cytosol)
   Genes: 525365.3.peg.1179 or 525365.3.peg.88

38. Geranyltranstransferase, EC 2.5.1.10
   Geranyl diphosphate + Isopentenyl diphosphate → Farnesyl diphosphate + Diphosphate  (cytosol)
   Genes: 525365.3.peg.1179 or 525365.3.peg.88

39. Undecaprenyl diphosphate synthase, EC 2.5.1.31
   Farnesyl diphosphate + 8 Isopentenyl diphosphate → 8 Diphosphate + Undecaprenyl diphosphate  (cytosol)

40. NAD Kinase, EC 2.7.1.23
   ATP + Nicotinamide adenine dinucleotide → ADP + proton + Nicotinamide adenine dinucleotide phosphate  (cytosol)
   Genes: 525365.3.peg.703

41. NAD synthase (nh3), EC 6.3.1.5, 6.3.5.1
   Deamino-NAD+ + ATP + Ammonium → AMP + proton + Nicotinamide adenine dinucleotide + Diphosphate  (cytosol)
   Genes: 525365.3.575.peg

42. nicotinamidase, EC 3.5.1.19
   Nicotinamide + Water → Nicotinate + Ammonium  (cytosol)
   Genes: 525365.3.peg.1590

43. Pantothenate Kinase, EC 2.7.1.33
   (R)-Pantothenate + ATP → D-4-Phosphopantothenate + ADP + proton  (cytosol)
   Genes: 525365.3.986_7.peg

44. Phosphopantothenoylcysteine Decarboxylase, EC 4.1.1.36
   N-((R)-4-Phosphopantothenoyl)-L-cysteine + proton → Pantetheine 4-phosphate + Carbon dioxide  (cytosol)
   Genes: 525365.3.248.peg

45. Pyridoxamine Kinase, EC 2.7.1.35
   Pyridoxamine + ATP → Pyridoxamine 5-phosphate + ADP + proton  (cytosol)
   Genes: 525365.3.peg.311

46. Pyridoxal Kinase, EC 2.7.1.35
   Pyridoxal + ATP → Pyridoxal 5-phosphate + ADP + proton  (cytosol)
   Genes: 525365.3.311_11.peg

47. Pyridoxine Kinase, EC 2.7.1.35
   Pyridoxine + ATP → Pyridoxine 5-phosphate + ADP + proton  (cytosol)
   Genes: 525365.3.peg.311

48. pyridoxine 5-phosphate oxidase (anaerboic, EC 1.4.3.5
   Nicotinamide adenine dinucleotide + Pyridoxine 5-phosphate → proton + Nicotinamide adenine dinucleotide - reduced + Pyridoxal 5-phosphate  (cytosol)

49. Riboflavin Kinase, EC 2.7.1.26
   Riboflavin + ATP → ADP + FMN + proton  (cytosol)
   Genes: 525365.3.1293_17_19.peg

50. FMN Adenylyltransferase, EC 2.7.7.2
   FMN + ATP + proton → Flavin adenine dinucleotide oxidized + Diphosphate  (cytosol)
   Genes: 525365.3.1293_17_19.peg

51. riboflavin synthase, EC 2.5.1.9
   4-(1-D-Ribitylamino)-5-aminouracil + 3,4-dihydroxy-2-butanone 4-phosphate → 6,7-Dimethyl-8-(1-D-ribityl)lumazine + 2 Water + hydrogenphosphate  (cytosol)
   Genes: 525365.3.436_8.peg

52. Adenosyl cobinamide phosphate guanyltransferase, EC 2.7.1.156
   Adenosyl cobinamide phosphate + GTP + proton → Adenosine-GDP-cobinamide + Diphosphate  (cytosol)

53. Adenosylcobalamin 5-phosphate synthase, EC 3.1.3.73
   N1-(alpha-D-ribosyl)-5,6-dimethylbenzimidazole + Adenosine-GDP-cobinamide → Adenosylcobalamin + GMP + proton  (cytosol)

54. Chorismate pyruvate lyase, EC 4.1.3.40
   chorismate → 4-hydroxybenzoate + Pyruvate  (cytosol)

55. Hydroxybenzoate octaprenyltransferase, EC 2.5.1.39
   4-hydroxybenzoate + all-trans-Octaprenyl diphosphate → 3-Octaprenyl-4-hydroxybenzoate + Diphosphate  (cytosol)

56. Octaprenyl-hydroxybenzoate decarboxylase, EC 4.1.1.-
   3-Octaprenyl-4-hydroxybenzoate + proton → 2-Octaprenylphenol + Carbon dioxide  (cytosol)

57. 2-Octaprenylphenol hydroxylase (anaerobic)
   2-Octaprenylphenol + 2 ATP + 3 Water + Nicotinamide adenine dinucleotide → 2-Octaprenyl-6-hydroxyphenol + 2 ADP + 3 proton + Nicotinamide adenine dinucleotide - reduced + 2 hydrogenphosphate  (cytosol)

58. 2-octaprenyl-6-hydroxyphenol methylase, EC 2.1.1.222, 2.1.1.64
   2-Octaprenyl-6-hydroxyphenol + S-Adenosyl-L-methionine → 2-Octaprenyl-6-methoxyphenol + S-Adenosyl-L-homocysteine + proton  (cytosol)

59. 2-octaprenyl-6-methoxyphenol hydroxylase (anaerobic), EC 1.14.13.-
   2-Octaprenyl-6-methoxyphenol + 2 ATP + 3 Water + Nicotinamide adenine dinucleotide → 2-Octaprenyl-6-methoxy-1,4-benzoquinol + 2 ADP + 3 proton + Nicotinamide adenine dinucleotide - reduced + 2 hydrogenphosphate  (cytosol)

60. 2-Octaprenyl-6-methoxy-benzoquinol methylase, EC 2.1.1.201
   2-Octaprenyl-6-methoxy-1,4-benzoquinol + S-Adenosyl-L-methionine → 2-Octaprenyl-3-methyl-6-methoxy- 1,4-benzoquinol + S-Adenosyl-L-homocysteine + proton  (cytosol)

61. 2-Octaprenyl-3-methyl-6-methoxy-1,4-benzoquinol hydroxylase (anaerobic), EC 1.14.13.-
   2-Octaprenyl-3-methyl-6-methoxy- 1,4-benzoquinol + 2 ATP + 3 Water + Nicotinamide adenine dinucleotide → 2-Octaprenyl-3-methyl-5-hydroxy-6-methoxy-1,4-benzoquinol + 2 ADP + 3 proton + Nicotinamide adenine dinucleotide - reduced + 2 hydrogenphosphate  (cytosol)

62. 3-Dimethylubiquinonol 3-methyltransferase, EC 2.1.1.64
   2-Octaprenyl-3-methyl-5-hydroxy-6-methoxy-1,4-benzoquinol + S-Adenosyl-L-methionine → S-Adenosyl-L-homocysteine + proton + Ubiquinol-8  (cytosol)

63. flavin reductase (NAD), EC 1.5.1.36, 1.5.1.41
   proton + Nicotinamide adenine dinucleotide - reduced + Riboflavin → Reduced riboflavin + Nicotinamide adenine dinucleotide  (cytosol)
   Genes: LAC30SC_RS07260

64. GTP Cyclohydrolase I, EC 3.5.4.16
   GTP + Water → 7,8-dihydroneopterin 3-triphosphate(4-) + Formate + proton  (cytosol)

65. nicotinamide-nucleotide adenylyltransferase, EC 2.7.7.1, 2.7.7.18
   NMN + ATP + proton → Nicotinamide adenine dinucleotide + Diphosphate  (cytosol)
   Genes: LAC30SC_RS08070

66. Nicotinate-nucleotide dimethylbenzimidazole phosphoribosyltransferase, EC 2.4.2.21
   5,6-Dimethylbenzimidazole + Nicotinate D-ribonucleotide → N1-(5-Phospho-alpha-D-ribosyl)-5,6-dimethylbenzimidazole + proton + Nicotinate  (cytosol)

67. alpha-ribazole 5-phosphate phosphatase, EC 3.1.3.-
   N1-(5-Phospho-alpha-D-ribosyl)-5,6-dimethylbenzimidazole + Water → hydrogenphosphate + N1-(alpha-D-ribosyl)-5,6-dimethylbenzimidazole  (cytosol)

Genes: 525365.3.peg.1262, 525365.3.peg.1727, 525365.3.806.peg, 525365.3.peg.1040, 525365.3.209_12.peg, 525365.3.1338_11_19.peg, 525365.3.1178.peg, 525365.3.peg.1178, 525365.3.peg.1179, 525365.3.peg.88, 525365.3.1533_12.peg, 525365.3.335.peg, 525365.3.1809.peg, 525365.3.749.peg, 525365.3.1293_17_19.peg, 525365.3.peg.1802, 525365.3.peg.1444, 525365.3.peg.241, 525365.3.peg.702, 525365.3.peg.811, 525365.3.peg.20, 525365.3.peg.1225, 525365.3.peg.703, 525365.3.575.peg, 525365.3.peg.1590, 525365.3.811_18.peg, 525365.3.986_7.peg, 525365.3.248.peg, 525365.3.peg.311, 525365.3.311_11.peg, 525365.3.436_8.peg, 525365.3.peg.1354, 525365.3.peg.137, 525365.3.peg.653, LAC30SC_RS07260, LAC30SC_RS08070, WP_013642017.1, LAC30SC_RS06170